agita_genomic (mishakula-group/Dechloromonas_agitata_GSM): thiazole component of thiamine diphosphate biosynthesis I
Organism: an organism or community that the file does not name
5 reactions and 5 genes.

1. 1-Deoxy-D-xylulose-5-phosphate pyruvate-lyase (carboxylating), EC 2.2.1.7, 4.1.3.37
   H+-c0 + Pyruvate-c0 + Glyceraldehyde3-phosphate-c0 -> CO2-c0 + 1-deoxy-D-xylulose5-phosphate-c0  (cytosol)
   Genes: NZ_KI912532_1_3432398_3434218

2. thiazole synthase, EC 2.8.1.10
   1-deoxy-D-xylulose5-phosphate-c0 + C-terminal Gly-NH-CH(2)-C(O)SH residue + Iminoglycine-c0 -> 2 H2O-c0 + C-terminal Gly-Gly residue + (2R,5Z)-4-methyl-5-[2-(phosphonatooxy)ethylidene]-2,5-dihydro-1,3-thiazole-2-carboxylate  (cytosol)
   Genes: NZ_KI912532_1_1247631_1248395

3. ATP:[ThiS] adenylyltransferase, EC 2.7.7.73
   ATP-c0 + C-terminal Gly-Gly residue -> PPi-c0 + Adenylated-ThiS-Proteins  (cytosol)
   Genes: NZ_KI912532_1_1532782_1532042

4. RXN-9788, EC 2.8.1.7
   2 Reducedferredoxin-c0 + a ThiI persulfide + Adenylated-ThiS-Proteins -> AMP-c0 + 2 Oxidizedferredoxin-c0 + a [ThiI sulfur-carrier protein]-L-cysteine + C-terminal Gly-NH-CH(2)-C(O)SH residue  (cytosol)
   Genes: NZ_KI912532_1_2615922_2617052 or NZ_KI912532_1_2617102_2618310

5. RXN-9787, EC 2.8.1.7
   L-Cysteine-c0 + a [ThiI sulfur-carrier protein]-L-cysteine -> L-Alanine-c0 + a ThiI persulfide  (cytosol)
   Genes: NZ_KI912532_1_2615922_2617052 or NZ_KI912532_1_2617102_2618310